A KEGG organism pathway
Organism: Corynebacterium ulcerans 0102 (Prokaryotes > Bacteria > Actinomycetota > Corynebacterium)
Projected from a reference pathway through KEGG orthologs, so not all of it need apply to this organism.

[Reaction sequence 1]
Step 1: beta-D-Glucose 6-phosphate => D-Glucono-1,5-lactone 6-phosphate. beta-D-Glucose 6-phosphate + NADP+ <=> D-Glucono-1,5-lactone 6-phosphate + NADPH + H+ (R02736, EC 1.1.1.363, 1.1.1.49). Catalysed by glucose-6-phosphate 1-dehydrogenase: zwf (CULC0102_1330). Alternatively: beta-D-Glucose 6-phosphate + NAD+ <=> D-Glucono-1,5-lactone 6-phosphate + NADH + H+ (R10907, EC 1.1.1.363). Catalysed by glucose-6-phosphate 1-dehydrogenase: zwf.
Step 2: D-Glucono-1,5-lactone 6-phosphate => 6-Phospho-D-gluconate. D-Glucono-1,5-lactone 6-phosphate + H2O <=> 6-Phospho-D-gluconate (R02035, EC 3.1.1.31). Catalysed by 6-phosphogluconolactonase: devB (CULC0102_1332).
Step 3: 6-Phospho-D-gluconate => D-Ribulose 5-phosphate. 6-Phospho-D-gluconate + NADP+ <=> D-Ribulose 5-phosphate + CO2 + NADPH + H+ (R01528, EC 1.1.1.44). Catalysed by 6-phosphogluconate dehydrogenase: gnd (CULC0102_1181). Alternatively: 6-Phospho-D-gluconate + NAD+ <=> D-Ribulose 5-phosphate + CO2 + NADH + H+ (R10221, EC 1.1.1.343). Catalysed by 6-phosphogluconate dehydrogenase: gnd.
Step 4: D-Ribulose 5-phosphate <=> D-Xylulose 5-phosphate (R01529, EC 5.1.3.1). Catalysed by ribulose-phosphate 3-epimerase: rpe (CULC0102_1347).
Step 5: From the product of step 3: D-Ribulose 5-phosphate <=> D-Ribose 5-phosphate. D-Ribose 5-phosphate <=> D-Ribulose 5-phosphate (R01056, EC 5.3.1.6). Catalysed by ribose 5-phosphate isomerase B: rpi (CULC0102_1821).
Step 6: D-Ribose 5-phosphate + D-Xylulose 5-phosphate <=> Sedoheptulose 7-phosphate + D-Glyceraldehyde 3-phosphate. Sedoheptulose 7-phosphate + D-Glyceraldehyde 3-phosphate <=> D-Ribose 5-phosphate + D-Xylulose 5-phosphate (R01641, EC 2.2.1.1). Catalysed by transketolase: tkt (CULC0102_1328).
Step 7: Sedoheptulose 7-phosphate + D-Glyceraldehyde 3-phosphate <=> D-Erythrose 4-phosphate + D-Fructose 6-phosphate (R08575, EC 2.2.1.2). Catalysed by transaldolase: tal (CULC0102_1329).
Step 8: D-Erythrose 4-phosphate + D-Xylulose 5-phosphate <=> D-Fructose 6-phosphate + D-Glyceraldehyde 3-phosphate. D-Fructose 6-phosphate + D-Glyceraldehyde 3-phosphate <=> D-Erythrose 4-phosphate + D-Xylulose 5-phosphate (R01067, EC 2.2.1.1). Catalysed by transketolase: tkt.
Step 9: D-Fructose 6-phosphate <=> alpha-D-Glucose 6-phosphate. alpha-D-Glucose 6-phosphate <=> D-Fructose 6-phosphate (R13199, EC 5.3.1.9). Catalysed by glucose-6-phosphate isomerase: pgi (CULC0102_0792).
Step 10: alpha-D-Glucose 6-phosphate <=> beta-D-Glucose 6-phosphate (R02739, EC 5.3.1.9). Catalysed by glucose-6-phosphate isomerase: pgi.

[Reaction sequence 2 (genes listed for only part of it)]
Step 1: D-Ribulose 5-phosphate + Formaldehyde <=> D-arabino-Hex-3-ulose 6-phosphate. Reaction R05338. No gene is listed for this step.
Step 2: D-arabino-Hex-3-ulose 6-phosphate <=> D-Fructose 6-phosphate. Reaction R05339. No gene is listed for this step.
Step 3: D-Fructose 6-phosphate => D-Fructose 1,6-bisphosphate. ATP + D-Fructose 6-phosphate <=> ADP + D-Fructose 1,6-bisphosphate (R00756, EC 2.7.1.11). Catalysed by ATP-dependent phosphofructokinase / diphosphate-dependent phosphofructokinase: pfkA (CULC0102_1040).
Step 4: D-Fructose 1,6-bisphosphate <=> D-Glyceraldehyde 3-phosphate. D-Fructose 1,6-bisphosphate <=> Glycerone phosphate + D-Glyceraldehyde 3-phosphate (R01068, EC 4.1.2.13). Catalysed by fructose-bisphosphate aldolase, class II: fba (CULC0102_2084).

[Further reactions]
D-Ribose 5-phosphate <=> 5-Phospho-alpha-D-ribose 1-diphosphate. ATP + D-Ribose 5-phosphate <=> AMP + 5-Phospho-alpha-D-ribose 1-diphosphate (R01049, EC 2.7.6.1). Catalysed by ribose-phosphate pyrophosphokinase: prsA (CULC0102_0859).
D-Fructose 6-phosphate <=> D-Fructose 1,6-bisphosphate. Diphosphate + D-Fructose 6-phosphate <=> Orthophosphate + D-Fructose 1,6-bisphosphate (R00764, EC 2.7.1.90). Catalysed by ATP-dependent phosphofructokinase / diphosphate-dependent phosphofructokinase: pfkA.
D-Fructose 1,6-bisphosphate => D-Fructose 6-phosphate. D-Fructose 1,6-bisphosphate + H2O <=> D-Fructose 6-phosphate + Orthophosphate (R00762, EC 3.1.3.11). Catalysed by fructose-1,6-bisphosphatase II: glpX (CULC0102_0893).
alpha-D-Glucose 6-phosphate <=> beta-D-Fructose 6-phosphate (R02740, EC 5.3.1.9). Catalysed by glucose-6-phosphate isomerase: pgi.
D-Gluconic acid => 6-Phospho-D-gluconate. ATP + D-Gluconic acid <=> ADP + 6-Phospho-D-gluconate (R01737, EC 2.7.1.12). Catalysed by gluconokinase: CULC0102_0228.
D-Ribose <=> D-Ribose 5-phosphate. ATP + D-Ribose <=> ADP + D-Ribose 5-phosphate (R01051, EC 2.7.1.15). Catalysed by ribokinase: rbsK (CULC0102_0641).
alpha-D-Ribose 1-phosphate <=> D-Ribose 5-phosphate (R01057, EC 5.4.2.2). Catalysed by phosphoglucomutase: pgm (CULC0102_1907).
2-Deoxy-D-ribose 5-phosphate <=> D-Glyceraldehyde 3-phosphate. 2-Deoxy-D-ribose 5-phosphate <=> D-Glyceraldehyde 3-phosphate + Acetaldehyde (R01066, EC 4.1.2.4). Catalysed by deoxyribose-phosphate aldolase: deoC1 (CULC0102_0252), CULC0102_0341.
Deoxyribose <=> 2-Deoxy-D-ribose 5-phosphate. 2-Deoxy-D-ribose 5-phosphate + ADP <=> Deoxyribose + ATP (R02750, EC 2.7.1.15). Catalysed by ribokinase: rbsK.

The pathway described above: Pentose phosphate pathway - Corynebacterium ulcerans 0102
KEGG pathway cue00030
Class: Metabolism > Carbohydrate metabolism

[Modules complete in this genome]
Pentose phosphate pathway (Pentose phosphate cycle) (M00004)
PRPP biosynthesis, ribose-5P => PRPP (M00005)
Pentose phosphate pathway, oxidative phase, glucose-6P => ribulose-5P (M00006)
Pentose phosphate pathway, non-oxidative phase, fructose-6P => ribose-5P (M00007)
